Nucleotide metabolism - Shewanella japonica
KEGG pathway sja01232
Organism: Shewanella japonica (Prokaryotes > Bacteria > other Gammaproteobacteria > Shewanella)
Genes are placed on KEGG's reference pathway by orthology. The organism may not use every step.
Class: Pathway map

[Deoxyribonucleotide biosynthesis, ADP/GDP/CDP/UDP => dATP/dGTP/dCTP/dUTP (module M00053, complete in this genome)]
1) ADP => dADP. dADP + Thioredoxin disulfide + H2O <=> Thioredoxin + ADP (R02017, EC 1.17.4.1). Catalysed by ribonucleoside-diphosphate reductase alpha chain: SJ2017_2129; ribonucleoside-diphosphate reductase beta chain: SJ2017_2130.
2) dADP <=> dATP. ATP + dADP <=> ADP + dATP (R01137, EC 2.7.4.6). Catalysed by nucleoside-diphosphate kinase: SJ2017_2577.
3) New starting compound: GDP => dGDP. dGDP + Thioredoxin disulfide + H2O <=> GDP + Thioredoxin (R02019, EC 1.17.4.1). Catalysed by ribonucleoside-diphosphate reductase alpha chain: SJ2017_2129; ribonucleoside-diphosphate reductase beta chain: SJ2017_2130.
4) dGDP <=> dGTP. ATP + dGDP <=> ADP + dGTP (R01857, EC 2.7.4.6). Catalysed by nucleoside-diphosphate kinase: SJ2017_2577.
5) New starting compound: CDP => dCDP. dCDP + Thioredoxin disulfide + H2O <=> Thioredoxin + CDP (R02024, EC 1.17.4.1). Catalysed by ribonucleoside-diphosphate reductase alpha chain: SJ2017_2129; ribonucleoside-diphosphate reductase beta chain: SJ2017_2130.
6) dCDP <=> dCTP. ATP + dCDP <=> ADP + dCTP (R02326, EC 2.7.4.6). Catalysed by nucleoside-diphosphate kinase: SJ2017_2577.
7) New starting compound: UDP <=> dUDP. dUDP + Thioredoxin disulfide + H2O <=> Thioredoxin + UDP (R02018, EC 1.17.4.1). Catalysed by ribonucleoside-diphosphate reductase alpha chain: SJ2017_2129; ribonucleoside-diphosphate reductase beta chain: SJ2017_2130.
8) dUDP <=> dUTP. ATP + dUDP <=> ADP + dUTP (R02331, EC 2.7.4.6). Catalysed by nucleoside-diphosphate kinase: SJ2017_2577.

[Pyrimidine deoxyribonucleotide biosynthesis, UDP => dTTP (module M00938, complete in this genome)]
1) UDP <=> dUDP. Reaction R02018 (SJ2017_2129, SJ2017_2130), as in step 7 of module M00053.
2) dUDP <=> dUTP. Reaction R02331 (SJ2017_2577), as in step 8 of module M00053.
3) dUTP => dUMP. dUTP + H2O <=> dUMP + Diphosphate (R02100, EC 3.6.1.23). Catalysed by dUTP diphosphatase: SJ2017_0363.
4) dUMP => dTMP. dUMP + 5,10-Methylenetetrahydrofolate <=> Dihydrofolate + dTMP (R02101, EC 2.1.1.45). Catalysed by thymidylate synthase: SJ2017_1221.
5) dTMP => dTDP. ATP + dTMP <=> ADP + dTDP (R02094, EC 2.7.4.9). Catalysed by dTMP kinase: SJ2017_1785.
6) dTDP <=> dTTP. ATP + dTDP <=> ADP + dTTP (R02093, EC 2.7.4.6). Catalysed by nucleoside-diphosphate kinase: SJ2017_2577.

[Guanine ribonucleotide biosynthesis, IMP => GDP,GTP (module M00050, complete in this genome)]
1) IMP => Xanthosine 5'-phosphate. IMP + NAD+ + H2O <=> Xanthosine 5'-phosphate + NADH + H+ (R01130, EC 1.1.1.205). Catalysed by IMP dehydrogenase: SJ2017_3019.
2) Xanthosine 5'-phosphate => GMP. ATP + Xanthosine 5'-phosphate + Ammonia <=> AMP + Diphosphate + GMP (R01230, EC 6.3.5.2). Catalysed by GMP synthase (glutamine-hydrolysing): SJ2017_3018. Alternatively: ATP + Xanthosine 5'-phosphate + L-Glutamine + H2O <=> AMP + Diphosphate + GMP + L-Glutamate (R01231, EC 6.3.5.2). Catalysed by GMP synthase (glutamine-hydrolysing): SJ2017_3018.
3) GMP <=> GDP. ATP + GMP <=> ADP + GDP (R00332, EC 2.7.4.8). Catalysed by guanylate kinase: SJ2017_0346.
4) GDP <=> GTP. ATP + GDP <=> ADP + GTP (R00330, EC 2.7.4.6). Catalysed by nucleoside-diphosphate kinase: SJ2017_2577.

[Pyrimidine ribonucleotide biosynthesis, UMP => UDP/UTP,CDP/CTP (module M00052, complete in this genome)]
1) UMP <=> UDP. ATP + UMP <=> ADP + UDP (R00158, EC 2.7.4.22). Catalysed by uridylate kinase: SJ2017_1403.
2) UDP <=> UTP. ATP + UDP <=> ADP + UTP (R00156, EC 2.7.4.6). Catalysed by nucleoside-diphosphate kinase: SJ2017_2577.
3) UTP => CTP. ATP + UTP + Ammonia <=> ADP + Orthophosphate + CTP (R00571, EC 6.3.4.2). Catalysed by CTP synthase: SJ2017_3108. Alternatively: ATP + UTP + L-Glutamine + H2O <=> ADP + Orthophosphate + CTP + L-Glutamate (R00573, EC 6.3.4.2). Catalysed by CTP synthase: SJ2017_3108.
4) CTP <=> CDP. ATP + CDP <=> ADP + CTP (R00570, EC 2.7.4.6). Catalysed by nucleoside-diphosphate kinase: SJ2017_2577.

[Adenine ribonucleotide biosynthesis, IMP => ADP,ATP (module M00049, complete in this genome)]
1) IMP => N6-(1,2-Dicarboxyethyl)-AMP. GTP + IMP + L-Aspartate <=> GDP + Orthophosphate + N6-(1,2-Dicarboxyethyl)-AMP (R01135, EC 6.3.4.4). Catalysed by adenylosuccinate synthase: SJ2017_3618.
2) N6-(1,2-Dicarboxyethyl)-AMP => AMP. N6-(1,2-Dicarboxyethyl)-AMP <=> Fumarate + AMP (R01083, EC 4.3.2.2). Catalysed by adenylosuccinate lyase: SJ2017_1764.
3) AMP <=> ADP. ATP + AMP <=> 2 ADP (R00127, EC 2.7.4.3). Catalysed by adenylate kinase: SJ2017_2553.
4) ADP <=> ATP. ATP + NDP <=> ADP + Nucleoside triphosphate (R00331, EC 2.7.4.6). Catalysed by nucleoside-diphosphate kinase: SJ2017_2577.

[Adenine ribonucleotide degradation, AMP => Urate (module M00958, partly present)]
1) AMP => IMP. Reaction R00181. No gene is listed for this step.
2) IMP => Inosine. IMP + H2O <=> Inosine + Orthophosphate (R01126, EC 3.1.3.5, 3.1.3.-). Catalysed by 5'-nucleotidase: SJ2017_3037; 5'-nucleotidase: SJ2017_2509; 5'/3'-nucleotidase: SJ2017_3102; 5'-nucleotidase / UDP-sugar diphosphatase: SJ2017_2349, SJ2017_2351; GMP/IMP 5'-nucleotidase: SJ2017_4025.
3) From the substrate of step 1: AMP => Adenosine. AMP + H2O <=> Adenosine + Orthophosphate (R00183, EC 3.1.3.5). Catalysed by 5'-nucleotidase: SJ2017_3037; 5'-nucleotidase: SJ2017_2509; 5'/3'-nucleotidase: SJ2017_3102; 5'-nucleotidase / UDP-sugar diphosphatase: SJ2017_2349, SJ2017_2351.
4) Adenosine => Inosine. Adenosine + H2O <=> Inosine + Ammonia (R01560, EC 3.5.4.4). Catalysed by adenosine deaminase: SJ2017_0042; purine-nucleoside/S-methyl-5'-thioadenosine phosphorylase / adenosine deaminase: SJ2017_3349.
5) Inosine <=> Hypoxanthine. Inosine + Orthophosphate <=> Hypoxanthine + alpha-D-Ribose 1-phosphate (R01863, EC 2.4.2.1). Catalysed by purine-nucleoside phosphorylase: SJ2017_3148, SJ2017_4171; purine-nucleoside/S-methyl-5'-thioadenosine phosphorylase / adenosine deaminase: SJ2017_3349; purine/pyrimidine-nucleoside phosphorylase: SJ2017_0252.
6) Hypoxanthine => Xanthine. Reaction R01768 or R01769. No gene is listed for this step.
7) Xanthine => Urate. Reaction R02103 or R02107. No gene is listed for this step.

[Guanine ribonucleotide degradation, GMP => Urate (module M00959, partly present)]
1) GMP => Guanosine. GMP + H2O <=> Guanosine + Orthophosphate (R01227, EC 3.1.3.5, 3.1.3.-). Catalysed by 5'-nucleotidase: SJ2017_3037; 5'-nucleotidase: SJ2017_2509; 5'/3'-nucleotidase: SJ2017_3102; 5'-nucleotidase / UDP-sugar diphosphatase: SJ2017_2349, SJ2017_2351; GMP/IMP 5'-nucleotidase: SJ2017_4025.
2) Guanosine <=> Guanine. Guanosine + Orthophosphate <=> Guanine + alpha-D-Ribose 1-phosphate (R02147, EC 2.4.2.1). Catalysed by purine-nucleoside phosphorylase: SJ2017_3148, SJ2017_4171; purine-nucleoside/S-methyl-5'-thioadenosine phosphorylase / adenosine deaminase: SJ2017_3349; purine/pyrimidine-nucleoside phosphorylase: SJ2017_0252.
3) Guanine => Xanthine. Reaction R01676. No gene is listed for this step.
4) Xanthine => Urate. Reaction R02103 or R02107. No gene is listed for this step.

[Further reactions]
* AMP => Adenine. AMP + H2O <=> Adenine + D-Ribose 5-phosphate (R00182, EC 3.2.2.4). Catalysed by pyrimidine/purine-5'-nucleotide nucleosidase: SJ2017_2879.
* Adenine <=> AMP. AMP + Diphosphate <=> Adenine + 5-Phospho-alpha-D-ribose 1-diphosphate (R00190, EC 2.4.2.7). Catalysed by adenine phosphoribosyltransferase: SJ2017_2566.
* Hypoxanthine => IMP. IMP + Diphosphate <=> Hypoxanthine + 5-Phospho-alpha-D-ribose 1-diphosphate (R01132, EC 2.4.2.8). Catalysed by hypoxanthine phosphoribosyltransferase: SJ2017_3469.
* dGTP => Deoxyguanosine. dGTP + H2O <=> Deoxyguanosine + Triphosphate (R01856, EC 3.1.5.1). Catalysed by dGTPase: SJ2017_1976.
* dGMP => Deoxyguanosine. dGMP + H2O <=> Deoxyguanosine + Orthophosphate (R01968, EC 3.1.3.5, 3.1.3.89). Catalysed by 5'-nucleotidase: SJ2017_3037; 5'-nucleotidase: SJ2017_2509; 5'/3'-nucleotidase: SJ2017_3102; 5'-deoxynucleotidase: SJ2017_1977; 5'-nucleotidase / UDP-sugar diphosphatase: SJ2017_2349, SJ2017_2351.
* Deoxyguanosine <=> Guanine. Deoxyguanosine + Orthophosphate <=> Guanine + 2-Deoxy-D-ribose 1-phosphate (R01969, EC 2.4.2.1). Catalysed by purine-nucleoside phosphorylase: SJ2017_3148, SJ2017_4171.
* Guanine => GMP. GMP + Diphosphate <=> Guanine + 5-Phospho-alpha-D-ribose 1-diphosphate (R01229, EC 2.4.2.8). Catalysed by hypoxanthine phosphoribosyltransferase: SJ2017_3469.
* dGMP <=> dGDP. ATP + dGMP <=> ADP + dGDP (R02090, EC 2.7.4.8). Catalysed by guanylate kinase: SJ2017_0346.
* CMP => Cytosine. CMP + H2O <=> Cytosine + D-Ribose 5-phosphate (R00510, EC 3.2.2.10). Catalysed by pyrimidine/purine-5'-nucleotide nucleosidase: SJ2017_2879.
* Uracil => UMP. UMP + Diphosphate <=> Uracil + 5-Phospho-alpha-D-ribose 1-diphosphate (R00966, EC 2.4.2.9). Catalysed by uracil phosphoribosyltransferase: SJ2017_1659.
* UMP => Uridine. UMP + H2O <=> Uridine + Orthophosphate (R00963, EC 3.1.3.5, 3.1.3.-). Catalysed by 5'-nucleotidase: SJ2017_3037; 5'-nucleotidase: SJ2017_2509; 5'/3'-nucleotidase: SJ2017_3102; pyrimidine 5'-nucleotidase: SJ2017_0349; 5'-nucleotidase / UDP-sugar diphosphatase: SJ2017_2349, SJ2017_2351.
* Uridine => UMP. ATP + Uridine <=> ADP + UMP (R00964, EC 2.7.1.48). Catalysed by uridine kinase: SJ2017_1782.
* UMP => Uracil. UMP + H2O <=> Uracil + D-Ribose 5-phosphate (R12955, EC 3.2.2.10). Catalysed by pyrimidine/purine-5'-nucleotide nucleosidase: SJ2017_2879.
* Uridine => UMP. GTP + Uridine <=> GDP + UMP (R00968, EC 2.7.1.48). Catalysed by uridine kinase: SJ2017_1782.
* Uridine => Uracil. Uridine + H2O <=> Uracil + D-Ribose (R01080, EC 3.2.2.3, 3.2.2.8). Catalysed by pyrimidine-specific ribonucleoside hydrolase: SJ2017_3920.
* Uridine <=> Uracil. Uridine + Orthophosphate <=> Uracil + alpha-D-Ribose 1-phosphate (R01876, EC 2.4.2.2, 2.4.2.3). Catalysed by uridine phosphorylase: SJ2017_3695; purine/pyrimidine-nucleoside phosphorylase: SJ2017_0252.
* CMP => Cytidine. CMP + H2O <=> Cytidine + Orthophosphate (R00511, EC 3.1.3.5, 3.1.3.-). Catalysed by 5'-nucleotidase: SJ2017_3037; 5'-nucleotidase: SJ2017_2509; 5'/3'-nucleotidase: SJ2017_3102; pyrimidine 5'-nucleotidase: SJ2017_0349; 5'-nucleotidase / UDP-sugar diphosphatase: SJ2017_2349, SJ2017_2351.
* Cytidine => CMP. ATP + Cytidine <=> ADP + CMP (R00513, EC 2.7.1.48). Catalysed by uridine kinase: SJ2017_1782.
* CMP <=> CDP. ATP + CMP <=> ADP + CDP (R00512, EC 2.7.4.25). Catalysed by CMP/dCMP kinase: SJ2017_2121.
* Cytidine => CMP. GTP + Cytidine <=> GDP + CMP (R00517, EC 2.7.1.48). Catalysed by uridine kinase: SJ2017_1782.
* Cytidine => Uridine. Cytidine + H2O <=> Uridine + Ammonia (R01878, EC 3.5.4.5). Catalysed by cytidine deaminase: SJ2017_2413.
* Cytidine => Cytosine. Cytidine + H2O <=> Cytosine + D-Ribose (R02137, EC 3.2.2.8). Catalysed by pyrimidine-specific ribonucleoside hydrolase: SJ2017_3920.
* Cytidine <=> Cytosine. Cytidine + Orthophosphate <=> Cytosine + alpha-D-Ribose 1-phosphate (R02296, EC 2.4.2.2). Catalysed by purine/pyrimidine-nucleoside phosphorylase: SJ2017_0252.
* dCMP => dUMP. dCMP + H2O <=> dUMP + Ammonia (R01663, EC 3.5.4.12). Catalysed by dCMP deaminase: SJ2017_4099.
* dUMP => dUDP. ATP + dUMP <=> ADP + dUDP (R02098, EC 2.7.4.9). Catalysed by dTMP kinase: SJ2017_1785.
* dUMP => Deoxyuridine. dUMP + H2O <=> Deoxyuridine + Orthophosphate (R02102, EC 3.1.3.5, 3.1.3.89, 3.1.3.-). Catalysed by 5'-nucleotidase: SJ2017_3037; 5'-nucleotidase: SJ2017_2509; 5'/3'-nucleotidase: SJ2017_3102; 5'-deoxynucleotidase: SJ2017_1977; pyrimidine 5'-nucleotidase: SJ2017_0349; 5'-nucleotidase / UDP-sugar diphosphatase: SJ2017_2349, SJ2017_2351.
* Deoxyuridine => dUMP. ATP + Deoxyuridine <=> ADP + dUMP (R02099, EC 2.7.1.21). Catalysed by thymidine kinase: SJ2017_2852.
* dCMP => Deoxycytidine. dCMP + H2O <=> Deoxycytidine + Orthophosphate (R01664, EC 3.1.3.5, 3.1.3.89, 3.1.3.-). Catalysed by 5'-nucleotidase: SJ2017_3037; 5'-nucleotidase: SJ2017_2509; 5'/3'-nucleotidase: SJ2017_3102; 5'-deoxynucleotidase: SJ2017_1977; pyrimidine 5'-nucleotidase: SJ2017_0349; 5'-nucleotidase / UDP-sugar diphosphatase: SJ2017_2349, SJ2017_2351.
* dCMP <=> dCDP. ATP + dCMP <=> ADP + dCDP (R01665, EC 2.7.4.25). Catalysed by CMP/dCMP kinase: SJ2017_2121.
* Deoxycytidine => Deoxyuridine. Deoxycytidine + H2O <=> Deoxyuridine + Ammonia (R02485, EC 3.5.4.5). Catalysed by cytidine deaminase: SJ2017_2413.
* dTMP => Thymidine. dTMP + H2O <=> Thymidine + Orthophosphate (R01569, EC 3.1.3.5, 3.1.3.89, 3.1.3.-). Catalysed by 5'-nucleotidase: SJ2017_3037; 5'-nucleotidase: SJ2017_2509; 5'/3'-nucleotidase: SJ2017_3102; 5'-deoxynucleotidase: SJ2017_1977; pyrimidine 5'-nucleotidase: SJ2017_0349; 5'-nucleotidase / UDP-sugar diphosphatase: SJ2017_2349, SJ2017_2351.
* Thymidine => dTMP. ATP + Thymidine <=> ADP + dTMP (R01567, EC 2.7.1.21). Catalysed by thymidine kinase: SJ2017_2852.
* dTMP => Thymine. dTMP + H2O <=> Thymine + 2-Deoxy-D-ribose 1-phosphate (R12956, EC 3.2.2.10). Catalysed by pyrimidine/purine-5'-nucleotide nucleosidase: SJ2017_2879.
* Thymidine <=> Thymine. Thymidine + Orthophosphate <=> Thymine + 2-Deoxy-D-ribose 1-phosphate (R01570, EC 2.4.2.2, 2.4.2.4). Catalysed by thymidine phosphorylase: SJ2017_3150; purine/pyrimidine-nucleoside phosphorylase: SJ2017_0252.
* dTTP => dTMP. dTTP + H2O <=> dTMP + Diphosphate (R11323, EC 3.6.1.9, 3.6.1.-). Catalysed by nucleoside triphosphate diphosphatase: SJ2017_3109; nucleoside triphosphate pyrophosphatase: SJ2017_0457.
* Inosine <=> IMP. ATP + Inosine <=> ADP + IMP (R01131, EC 2.7.1.73). Catalysed by inosine kinase: SJ2017_2552.
* Adenosine <=> Adenine. Adenosine + Orthophosphate <=> Adenine + alpha-D-Ribose 1-phosphate (R01561, EC 2.4.2.1). Catalysed by purine-nucleoside phosphorylase: SJ2017_3148, SJ2017_4171; purine-nucleoside/S-methyl-5'-thioadenosine phosphorylase / adenosine deaminase: SJ2017_3349; purine/pyrimidine-nucleoside phosphorylase: SJ2017_0252.
* Xanthine => Xanthosine 5'-phosphate. Xanthosine 5'-phosphate + Diphosphate <=> Xanthine + 5-Phospho-alpha-D-ribose 1-diphosphate (R02142, EC 2.4.2.8). Catalysed by hypoxanthine phosphoribosyltransferase: SJ2017_3469.
* Xanthosine 5'-phosphate => Xanthosine. Xanthosine 5'-phosphate + H2O <=> Xanthosine + Orthophosphate (R02719, EC 3.1.3.5). Catalysed by 5'-nucleotidase: SJ2017_3037; 5'-nucleotidase: SJ2017_2509; 5'/3'-nucleotidase: SJ2017_3102; 5'-nucleotidase / UDP-sugar diphosphatase: SJ2017_2349, SJ2017_2351.
* Xanthosine <=> Xanthine. Xanthosine + Orthophosphate <=> Xanthine + alpha-D-Ribose 1-phosphate (R02297, EC 2.4.2.1). Catalysed by purine-nucleoside phosphorylase: SJ2017_3148, SJ2017_4171; purine/pyrimidine-nucleoside phosphorylase: SJ2017_0252.
* ATP => AMP. ATP + H2O <=> AMP + Diphosphate (R00087, EC 3.6.1.9). Catalysed by nucleoside triphosphate diphosphatase: SJ2017_3109.
* ATP => dATP. ATP + Formate <=> dATP + CO2 + H2O (R11634, EC 1.1.98.6). Catalysed by ribonucleoside-triphosphate reductase (formate): SJ2017_2598.
* GTP => GMP. GTP + H2O <=> GMP + Diphosphate (R00426, EC 3.6.1.9). Catalysed by nucleoside triphosphate diphosphatase: SJ2017_3109.
* GTP => dGTP. GTP + Formate <=> dGTP + CO2 + H2O (R11633, EC 1.1.98.6). Catalysed by ribonucleoside-triphosphate reductase (formate): SJ2017_2598.
* UTP => UMP. UTP + H2O <=> UMP + Diphosphate (R00662, EC 3.6.1.9, 3.6.1.-). Catalysed by nucleoside triphosphate diphosphatase: SJ2017_3109; nucleoside triphosphate pyrophosphatase: SJ2017_0457; UTP pyrophosphatase: SJ2017_2602.
* UTP => dUTP. UTP + Formate <=> dUTP + CO2 + H2O (R11635, EC 1.1.98.6). Catalysed by ribonucleoside-triphosphate reductase (formate): SJ2017_2598.
* CTP => CMP. CTP + H2O <=> CMP + Diphosphate (R00515, EC 3.6.1.9, 3.6.1.-). Catalysed by nucleoside triphosphate diphosphatase: SJ2017_3109; nucleoside triphosphate pyrophosphatase: SJ2017_0457.
* CTP => dCTP. CTP + Formate <=> dCTP + CO2 + H2O (R11636, EC 1.1.98.6). Catalysed by ribonucleoside-triphosphate reductase (formate): SJ2017_2598.
* Guanosine <=> GMP. ATP + Guanosine <=> ADP + GMP (R01228, EC 2.7.1.73). Catalysed by inosine kinase: SJ2017_2552.
* XTP => Xanthosine 5'-phosphate. XTP + H2O <=> Xanthosine 5'-phosphate + Diphosphate (R02720, EC 3.6.1.66). Catalysed by XTP/dITP diphosphohydrolase: SJ2017_1315.
* dIDP <=> dITP. ATP + dIDP <=> ADP + dITP (R03530, EC 2.7.4.6). Catalysed by nucleoside-diphosphate kinase: SJ2017_2577.
* dITP => 2'-Deoxyinosine 5'-phosphate. dITP + H2O <=> 2'-Deoxyinosine 5'-phosphate + Diphosphate (R03531, EC 3.6.1.66). Catalysed by XTP/dITP diphosphohydrolase: SJ2017_1315.
* 2'-Deoxyinosine 5'-phosphate => Deoxyinosine. 2'-Deoxyinosine 5'-phosphate + H2O <=> Deoxyinosine + Orthophosphate (R12958, EC 3.1.3.5, 3.1.3.89). Catalysed by 5'-nucleotidase: SJ2017_3037; 5'-nucleotidase: SJ2017_2509; 5'/3'-nucleotidase: SJ2017_3102; 5'-deoxynucleotidase: SJ2017_1977; 5'-nucleotidase / UDP-sugar diphosphatase: SJ2017_2349, SJ2017_2351.
* Deoxyinosine <=> Hypoxanthine. Deoxyinosine + Orthophosphate <=> Hypoxanthine + 2-Deoxy-D-ribose 1-phosphate (R02748, EC 2.4.2.1). Catalysed by purine-nucleoside phosphorylase: SJ2017_3148, SJ2017_4171.
* XTP => XDP. XTP + H2O <=> XDP + Orthophosphate (R12589, EC 3.6.1.73). Catalysed by inosine/xanthosine triphosphatase: SJ2017_3393.
* ITP => IDP. ITP + H2O <=> IDP + Orthophosphate (R00719, EC 3.6.1.73). Catalysed by inosine/xanthosine triphosphatase: SJ2017_3393.
* IDP <=> ITP. ATP + IDP <=> ADP + ITP (R00722, EC 2.7.4.6). Catalysed by nucleoside-diphosphate kinase: SJ2017_2577.
* dAMP <=> dADP. ATP + dAMP <=> ADP + dADP (R01547, EC 2.7.4.3). Catalysed by adenylate kinase: SJ2017_2553.
* dAMP => Deoxyadenosine. dAMP + H2O <=> Deoxyadenosine + Orthophosphate (R02088, EC 3.1.3.5, 3.1.3.89). Catalysed by 5'-nucleotidase: SJ2017_3037; 5'-nucleotidase: SJ2017_2509; 5'/3'-nucleotidase: SJ2017_3102; 5'-deoxynucleotidase: SJ2017_1977; 5'-nucleotidase / UDP-sugar diphosphatase: SJ2017_2349, SJ2017_2351.
* Deoxyadenosine => Deoxyinosine. Deoxyadenosine + H2O <=> Deoxyinosine + Ammonia (R02556, EC 3.5.4.4). Catalysed by adenosine deaminase: SJ2017_0042.
* Deoxyadenosine <=> Adenine. Deoxyadenosine + Orthophosphate <=> Adenine + 2-Deoxy-D-ribose 1-phosphate (R02557, EC 2.4.2.1). Catalysed by purine-nucleoside phosphorylase: SJ2017_3148, SJ2017_4171.

[Modules complete in this genome]
* Adenine ribonucleotide biosynthesis, IMP => ADP,ATP (M00049)
* Guanine ribonucleotide biosynthesis, IMP => GDP,GTP (M00050)
* Pyrimidine ribonucleotide biosynthesis, UMP => UDP/UTP,CDP/CTP (M00052)
* Deoxyribonucleotide biosynthesis, ADP/GDP/CDP/UDP => dATP/dGTP/dCTP/dUTP (M00053)
* Pyrimidine deoxyribonucleotide biosynthesis, UDP => dTTP (M00938)
